2016_01_26_model (marichards/methanococcus): Protein Acetylation and Deacetylation in Bacteria
Organism: an organism or community that the file does not name
3 reactions and 1 gene.

1. Propinol adenylate:CoA ligase (AMP-forming) (rxn00675[c0]), EC 6.2.1.1, 6.2.1.17
   CoA + Propionyladenylate → AMP + Propionyl-CoA  (cytosol)
   Genes: mmp0148
   KEGG R00926

2. Propanoate:CoA ligase (ADP-forming) (rxn00669[c0]), EC 6.2.1.13
   CoA + ATP + Propionate ⇌ Phosphate + ADP + Propionyl-CoA  (cytosol)
   Genes: mmp0148
   KEGG R00920

3. Propanoate:CoA ligase (AMP-forming) (rxn00986[c0]), EC 6.2.1.1, 6.2.1.17
   PPi + Propionyladenylate → H+ + ATP + Propionate  (cytosol)
   Genes: mmp0148
   KEGG R01354